One subsystem of AGORA2 Enterococcus faecium HF50204, a genome-scale metabolic model of Enterococcus faecium HF50204, version 2.01: 7 reactions and 6 genes.

1. 4-hydroxy-tetrahydrodipicolinate synthase
   L-Aspartate 4-semialdehyde + Pyruvate ⇌ 4-hydroxy-tetrahydrodipicolinate + H2O + H+  (cytosol)
   Genes: 1157484.3.711.peg

2. 4-hydroxy-tetrahydrodipicolinate reductase
   4-hydroxy-tetrahydrodipicolinate + H+ + NADH ⇌ H2O + NAD+ + 2,3,4,5-Tetrahydrodipicolinate  (cytosol)
   Genes: 1157484.3.712.peg

3. L,L-diaminopimelate aminotransferase (irreversible)
   L-glutamate + H2O + H+ + 2,3,4,5-Tetrahydrodipicolinate → LL-2,6-Diaminoheptanedioate + 2-Oxoglutarate  (cytosol)
   Genes: 1157484.3.713.peg

4. diaminopimelate epimerase, EC 5.1.1.7
   LL-2,6-Diaminoheptanedioate ⇌ meso-2,6-Diaminoheptanedioate  (cytosol)
   Genes: SSC_RS07550

5. Acetyl-L,L-diaminopimelate aminotransferase, EC 2.6.1.-
   2-Oxoglutarate + N6-Acetyl-LL-2,6-diaminoheptanedioate ⇌ N Acetyl L 2 amino 6 oxopimelate + L-glutamate  (cytosol)
   Genes: 1157484.3.716.peg

6. N-acetyl-L,L-diaminopimelate deacetylase irreversible
   H2O + N6-Acetyl-LL-2,6-diaminoheptanedioate → LL-2,6-Diaminoheptanedioate + Acetate  (cytosol)
   Genes: 1157484.3.710_17.peg

7. lysine decarboxylase, EC 4.1.1.18
   H+ + L-lysine → 1,5-Diaminopentane + CO2  (cytosol)

Subsystem: Lysine metabolism